Pathway: Nicotinate and nicotinamide metabolism - Aggregatibacter actinomycetemcomitans HK1651
KEGG pathway aah00760
Organism: Aggregatibacter actinomycetemcomitans HK1651 (Prokaryotes > Bacteria > other Gammaproteobacteria > Aggregatibacter)
Derived from the reference map by orthology, which does not show that the pathway is active here.
Class: Metabolism > Metabolism of cofactors and vitamins

Reactions:
- Nicotinate D-ribonucleotide <=> Deamino-NAD+. ATP + Nicotinate D-ribonucleotide <=> Diphosphate + Deamino-NAD+ (R03005, EC 2.7.7.1). Catalysed by HTH-type transcriptional regulator, transcriptional repressor of NAD biosynthesis genes: CF65_01250.
- Nicotinate D-ribonucleotide => Nicotinate D-ribonucleoside. Nicotinate D-ribonucleotide + H2O <=> Nicotinate D-ribonucleoside + Orthophosphate (R03346, EC 3.1.3.5). Catalysed by 5'/3'-nucleotidase: CF65_01411; 5'-nucleotidase / UDP-sugar diphosphatase: CF65_00536.
- Nicotinate D-ribonucleoside <=> Nicotinate. Nicotinate D-ribonucleoside + Orthophosphate <=> Nicotinate + alpha-D-Ribose 1-phosphate + H+ (R02295, EC 2.4.2.1). Catalysed by purine-nucleoside phosphorylase: CF65_00488.
- Deamino-NAD+ => Nicotinate D-ribonucleotide. Deamino-NAD+ + H2O <=> AMP + Nicotinate D-ribonucleotide (R03004, EC 3.6.1.22, 3.6.1.9). Catalysed by NAD+ diphosphatase: CF65_00969; nucleoside triphosphate diphosphatase: CF65_01008.
- NAD+ => Nicotinamide D-ribonucleotide. NAD+ + H2O <=> AMP + Nicotinamide D-ribonucleotide (R00103, EC 3.6.1.22, 3.6.1.9). Catalysed by NAD+ diphosphatase: CF65_00969; nucleoside triphosphate diphosphatase: CF65_01008.
- Nicotinamide D-ribonucleotide <=> NAD+. ATP + Nicotinamide D-ribonucleotide <=> Diphosphate + NAD+ (R00137, EC 2.7.7.1). Catalysed by HTH-type transcriptional regulator, transcriptional repressor of NAD biosynthesis genes: CF65_01250.
- NAD+ => NADP+. ATP + NAD+ <=> ADP + NADP+ (R00104, EC 2.7.1.23). Catalysed by NAD+ kinase: CF65_00768.
- NAD+ => Nicotinamide. NAD+ + Histone N6-acetyl-L-lysine + H2O <=> Nicotinamide + Histone-L-lysine + O-Acetyl-ADP-ribose + H+ (R10633, EC 2.3.1.286). Catalysed by NAD-dependent protein deacetylase/lipoamidase: CF65_00674.
- NAD+ => Nicotinamide. NAD+ + Protein N6-acetyl-L-lysine + H2O <=> Nicotinamide + Protein lysine + O-Acetyl-ADP-ribose + H+ (R10634, EC 2.3.1.286). Catalysed by NAD-dependent protein deacetylase/lipoamidase: CF65_00674.
- NAD+ <=> NADP+. NADPH + NAD+ + H+ <=> NADP+ + NADH + H+ (R13176, EC 7.1.1.1). Catalysed by proton-translocating NAD(P)+ transhydrogenase subunit alpha: CF65_01938; proton-translocating NAD(P)+ transhydrogenase subunit beta: CF65_01939.
- Nicotinamide D-ribonucleotide <=> Nicotinamide. Nicotinamide D-ribonucleotide + Diphosphate <=> Nicotinamide + 5-Phospho-alpha-D-ribose 1-diphosphate (R01271, EC 2.4.2.12). Catalysed by nicotinamide phosphoribosyltransferase: CF65_02355.
- Nicotinamide D-ribonucleotide => Nicotinamide-beta-riboside. Nicotinamide D-ribonucleotide + H2O <=> Nicotinamide-beta-riboside + Orthophosphate (R02323, EC 3.1.3.5). Catalysed by 5'/3'-nucleotidase: CF65_01411; 5'-nucleotidase / UDP-sugar diphosphatase: CF65_00536.
- Nicotinamide-beta-riboside <=> Nicotinamide. Nicotinamide-beta-riboside + Orthophosphate <=> Nicotinamide + alpha-D-Ribose 1-phosphate (R02294, EC 2.4.2.1). Catalysed by purine-nucleoside phosphorylase: CF65_00488.
- Nicotinamide-beta-riboside => Nicotinamide D-ribonucleotide. ATP + Nicotinamide-beta-riboside <=> ADP + Nicotinamide D-ribonucleotide (R02324, EC 2.7.1.22). Catalysed by HTH-type transcriptional regulator, transcriptional repressor of NAD biosynthesis genes: CF65_01250.
